One subsystem of FSW8-bin-2 (celawson87/reverseEcology), a genome-scale metabolic model of an organism or community that the file does not name: 10 reactions and 11 genes.
The model file names no subsystems; reactions are grouped by the subsystem or pathway that their identifiers have in BiGG, VMH, KEGG or MetaCyc, so a group may be only a fragment of its pathway.

1. Deamido-NAD+:L-glutamine amido-ligase (AMP-forming), EC 6.3.5.1
   H2O + ATP + L-Glutamine + Deamido-NAD -> NAD + PPi + AMP + L-Glutamate + 2 H+  (cytosol)
   Genes: FSW8-bin-2_CDS_1652

2. N-Ribosylnicotinamide:orthophosphate ribosyltransferase, EC 2.4.2.1
   Phosphate + N-Ribosylnicotinamide <-> H+ + Nicotinamide + Ribose 1-phosphate  (cytosol)
   Genes: FSW8-bin-2_CDS_2080 or FSW8-bin-2_CDS_1675

3. Nicotinate D-ribonucleoside:orthophosphate ribosyltransferase, EC 2.4.2.1
   Phosphate + Nicotinate D-ribonucleoside <-> H+ + Niacin + Ribose 1-phosphate  (cytosol)
   Genes: FSW8-bin-2_CDS_1675 or FSW8-bin-2_CDS_2080

4. NADPH:NAD+ oxidoreductase (B-specific), EC 1.6.1.1, 1.6.1.2, 1.6.1.3
   NAD + NADPH <-> NADH + NADP  (cytosol)
   Genes: (FSW8-bin-2_CDS_1415 or FSW8-bin-2_CDS_1414) or FSW8-bin-2_CDS_1413

5. ATP:N-ribosylnicotinamide 5'-phosphotransferase, EC 2.7.1.22
   ATP + N-Ribosylnicotinamide <-> ADP + H+ + Nicotinamide ribonucleotide  (cytosol)
   Genes: FSW8-bin-2_CDS_1973

6. ATP:NAD+ 2'-phosphotransferase, EC 2.7.1.23
   ATP + NAD <-> NADP + ADP + H+  (cytosol)
   Genes: FSW8-bin-2_CDS_2238

7. L aspartate oxygen oxidoreductase, EC 1.4.3.16
   O2 + L-Aspartate -> H2O2 + H+ + Iminoaspartate  (cytosol)
   Genes: FSW8-bin-2_CDS_1742

8. glycerone phosphate iminosuccinate alkyltransferase cyclizing, EC 2.5.1.72
   Glycerone-phosphate + Iminoaspartate -> 2 H2O + Phosphate + Quinolinate  (cytosol)
   Genes: FSW8-bin-2_CDS_2351

9. Nicotinate nucleotide pyrophosphate phosphoribosyltransferase carboxylating, EC 2.4.2.19
   H+ + PRPP + Quinolinate -> CO2 + PPi + Nicotinate ribonucleotide  (cytosol)
   Genes: FSW8-bin-2_CDS_1743

10. deamido NAD ammonia ligase AMP forming, EC 6.3.1.5, 6.3.5.1
   ATP + NH3 + Deamido-NAD -> NAD + PPi + AMP + 2 H+  (cytosol)
   Genes: FSW8-bin-2_CDS_1652

Genes: FSW8-bin-2_CDS_2351, FSW8-bin-2_CDS_1652, FSW8-bin-2_CDS_1743, FSW8-bin-2_CDS_2080, FSW8-bin-2_CDS_1675, FSW8-bin-2_CDS_1415, FSW8-bin-2_CDS_1414, FSW8-bin-2_CDS_1413, FSW8-bin-2_CDS_1973, FSW8-bin-2_CDS_2238, FSW8-bin-2_CDS_1742

Subsystem: Nicotinate and nicotinamide metabolism